iJO1366_heterologous (zakandrewking/hindsight): Citric Acid Cycle
Organism: Escherichia coli str. K-12 substr. MG1655
14 reactions and 22 genes.

1. Fumarate reductase (FRD3), EC 1.3.99.1
   Fumarate + 2-Demethylmenaquinol 8 => Succinate + 2-Demethylmenaquinone 8  (cytosol)
   Genes: frdD and frdC and frdB and frdA

2. Succinyl-CoA synthetase (ADP-forming) (SUCOAS), EC 6.2.1.5
   ATP + Succinate + Coenzyme A <=> Succinyl-CoA + ADP + Phosphate  (cytosol)
   Genes: sucC and sucD

3. Fumarase (FUM), EC 4.2.1.2
   Fumarate + H2O <=> L-Malate  (cytosol)
   Genes: fumA or fumB or fumC

4. Malate dehydrogenase (MDH), EC 1.1.1.299, 1.1.1.37
   L-Malate + Nicotinamide adenine dinucleotide <=> Nicotinamide adenine dinucleotide - reduced + Oxaloacetate + H+  (cytosol)
   Genes: mdh

5. Citrate synthase (CS), EC 2.3.3.1, 2.3.3.16, 2.3.3.3
   H2O + Acetyl-CoA + Oxaloacetate => Citrate + Coenzyme A + H+  (cytosol)
   Genes: gltA

6. Aconitase (half-reaction A, Citrate hydro-lyase) (ACONTa), EC 4.2.1.3
   Citrate <=> H2O + Cis-Aconitate  (cytosol)
   Genes: acnB or acnA

7. Aconitase (half-reaction B, Isocitrate hydro-lyase) (ACONTb), EC 4.2.1.3
   H2O + Cis-Aconitate <=> Isocitrate  (cytosol)
   Genes: acnB or acnA

8. Isocitrate dehydrogenase (NADP) (ICDHyr), EC 1.1.1.42
   Isocitrate + Nicotinamide adenine dinucleotide phosphate <=> 2-Oxoglutarate + Nicotinamide adenine dinucleotide phosphate - reduced + CO2  (cytosol)
   Genes: icd

9. 2-Oxogluterate dehydrogenase (AKGDH), EC 1.2.1.52, 1.2.4.2, 1.8.1.4
   2-Oxoglutarate + Coenzyme A + Nicotinamide adenine dinucleotide => CO2 + Succinyl-CoA + Nicotinamide adenine dinucleotide - reduced  (cytosol)
   Genes: lpd and sucA and sucB

10. Citrate lyase (CITL), EC 4.1.3.6
   Citrate => Acetate + Oxaloacetate  (cytosol)
   Genes: (citF and citE and citD) and citX

11. Malate oxidase (MOX), EC 1.1.5.4
   O2 + L-Malate <=> Oxaloacetate + Hydrogen peroxide  (cytosol)

12. Malate dehydrogenase (ubiquinone 8 as acceptor) (MDH2)
   L-Malate + Ubiquinone-8 => Ubiquinol-8 + Oxaloacetate  (cytosol)
   Genes: mqo

13. Malate dehydrogenase (menaquinone 8 as acceptor) (MDH3)
   L-Malate + Menaquinone 8 => Oxaloacetate + Menaquinol 8  (cytosol)
   Genes: mqo

14. Fumarate reductase (FRD2)
   Fumarate + Menaquinol 8 => Succinate + Menaquinone 8  (cytosol)
   Genes: frdD and frdC and frdB and frdA

Genes: acnB, acnA, lpd, sucA, sucB, citF, citE, citD, citX, gltA, frdD, frdC, frdB, frdA, fumA, fumB, fumC, icd, mdh, mqo, sucC, sucD